Pathway: Mismatch repair - Haloquadratum walsbyi DSM 16790
KEGG pathway hwa03430
Organism: Haloquadratum walsbyi DSM 16790 (Prokaryotes > Archaea > Methanobacteriota > Haloquadratum)
The steps and any description are KEGG's general ones. This genome's genes are matched to them by orthology.
Class: Genetic Information Processing > Replication and repair

DNA mismatch repair (MMR) is a highly conserved biological pathway that plays a key role in maintaining genomic stability. MMR corrects DNA mismatches generated during DNA replication, thereby preventing mutations from becoming permanent in dividing cells. MMR also suppresses homologous recombination and was recently shown to play a role in DNA damage signaling. Defects in MMR are associated with genome-wide instability, predisposition to certain types of cancer including HNPCC, resistance to certain chemotherapeutic agents, and abnormalities in meiosis and sterility in mammalian systems. The Escherichia coli MMR pathway has been extensively studied and is well characterized. In E. coli, the mismatch-activated MutS-MutL-ATP complex licenses MutH to incise the nearest unmethylated GATC sequence. UvrD and an exonuclease generate a gap. This gap is filled by pol III and DNA ligase. The GATC sites are then methylated by Dam. Several human MMR proteins have been identified based on their homology to E. coli MMR proteins. These include human homologs of MutS and MutL. Although E. coli MutS and MutL proteins are homodimers, human MutS and MutL homologs are heterodimers. The role of hemimethylated dGATC sites as a signal for strand discrimination is not conserved from E. coli to human. Human MMR is presumed to be nick-directed in vivo, and is thought to discriminate daughter and template strands using a strand-specific nick.

## Genes
- mutS1 (HQ_1460A): DNA mismatch repair protein MutS [K03555]
- mutS2 (HQ_3158A): DNA mismatch repair protein MutS [K03555]
- mutS3 (HQ_3681A): DNA mismatch repair protein MutS [K07456]
- mutL1 (HQ_1456A): DNA mismatch repair protein MutL [K03572]
- mutL2 (HQ_3157A): DNA mismatch repair protein MutL [K03572]
- uvrD1 (HQ_1364A): repair helicase UvrD [K03657; EC 5.6.2.4]
- xseA (HQ_2033A): exodeoxyribonuclease VII large subunit [K03601; EC 3.1.11.6]
- xseB (HQ_2032A): exodeoxyribonuclease VII small subunit [K03602; EC 3.1.11.6]
- recJ1 (HQ_3702A): single-stranded-DNA-specific exonuclease RecJ1 [K07462; EC 3.1.-.-]
- ligA (HQ_3698A): DNA ligase (NAD) [K01972; EC 6.5.1.2]
- pcn (HQ_3686A): DNA polymerase sliding clamp [K04802]
- rpa2 (HQ_1435A): replication protein [K07466]
- ligB1 (HQ_2327A): DNA ligase (ATP) [K10747; EC 6.5.1.1, 6.5.1.6, 6.5.1.7]
